Bacillus_subtilis_subsp._subtilis_str._168_SEED_model (yw595/SEED): Citrate cycle (TCA cycle)
Organism: Bacillus subtilis subsp. subtilis str. 168
12 reactions and 12 genes.
The model file names no subsystems; reactions are grouped by the subsystem or pathway that their identifiers have in BiGG, VMH, KEGG or MetaCyc, so a group may be only a fragment of its pathway.

reaction | equation | compartment | EC | gene rule | PMID
Isocitrate:NADP+ oxidoreductase (decarboxylating) | NADP + Isocitrate <-> NADPH + H+ + Oxalosuccinate | cytosol | 1.1.1.42 | peg.2916 | -
Oxalosuccinate:NADP+ oxidoreductase (decarboxylating) | H+ + Oxalosuccinate -> CO2 + 2-Oxoglutarate | cytosol | 1.1.1.42 | peg.2916 | -
2-Oxoglutarate:Thiamin diphosphate 2-oxidoreductase(decarboxylating | 2-Oxoglutarate + TPP + H+ -> CO2 + 3-Carboxy-1-hydroxypropyl-ThPP | cytosol | 1.2.4.2 | peg.1942 | -
3-Carboxy-1-hydroxypropyl-ThPP:lipoamde | Lipoamide + 3-Carboxy-1-hydroxypropyl-ThPP <-> TPP + S-Succinyldihydrolipoamide | cytosol | 1.2.4.2 | peg.1942 | -
succinyl-CoA:enzyme N6-(dihydrolipoyl)lysine S-succinyltransferase | Succinyl-CoA + Dihydrolipoamide <-> CoA + S-Succinyldihydrolipoamide | cytosol | 2.3.1.61 | peg.1941 | -
(S)-malate:NAD+ oxidoreductase | NAD + L-Malate <-> NADH + Oxaloacetate + H+ | cytosol | 1.1.1.299, 1.1.1.37 | (peg.1233) or (peg.2915) | -
Citrate oxaloacetate-lyase ((pro-3S)-CH2COO- -> acetyl-CoA) | H2O + Acetyl-CoA + Oxaloacetate -> CoA + H+ + Citrate | cytosol | 2.3.3.3 | (peg.2917) or (peg.944) | -
citrate hydro-lyase | Citrate <-> H2O + cis-Aconitate | cytosol | 4.2.1.3 | peg.1804 | -
isocitrate hydro-lyase | Isocitrate <-> H2O + cis-Aconitate | cytosol | 4.2.1.3 | peg.1804 | -
Pyruvate:carbon-dioxide ligase (ADP-forming) | ATP + Pyruvate + H2CO3 <-> ADP + Phosphate + Oxaloacetate + H+ | cytosol | 6.4.1.1 | peg.1488 | -
(S)-Malate hydro-lyase | L-Malate <-> H2O + Fumarate | cytosol | 4.2.1.2 | peg.3310 | -
Succinate:CoA ligase (ADP-forming) | ATP + CoA + Succinate <-> ADP + Phosphate + Succinyl-CoA | cytosol | 6.2.1.5 | peg.1611 and peg.1612 | -

Genes: peg.2916, peg.1233, peg.2915, peg.3310, peg.2917, peg.944, peg.1611, peg.1612, peg.1488, peg.1804, peg.1941, peg.1942